A KEGG organism pathway
Organism: Lacticaseibacillus rhamnosus ATCC 8530 (Prokaryotes > Bacteria > Bacilli > Lacticaseibacillus)
Genes are placed on KEGG's reference pathway by orthology. The organism may not use every step.

Reaction sequence 1:
1. Pantothenate => D-4'-Phosphopantothenate. ATP + Pantothenate <=> ADP + D-4'-Phosphopantothenate (R03018, EC 2.7.1.33). Catalysed by type I pantothenate kinase: coaA (LRHK_1962).
2. D-4'-Phosphopantothenate => (R)-4'-Phosphopantothenoyl-L-cysteine. CTP + D-4'-Phosphopantothenate + L-Cysteine <=> CMP + Diphosphate + (R)-4'-Phosphopantothenoyl-L-cysteine (R04231, EC 6.3.2.5). Catalysed by phosphopantothenoylcysteine decarboxylase / phosphopantothenate---cysteine ligase: coaBC (LRHK_1643).
3. (R)-4'-Phosphopantothenoyl-L-cysteine => Pantetheine 4'-phosphate. (R)-4'-Phosphopantothenoyl-L-cysteine <=> Pantetheine 4'-phosphate + CO2 (R03269, EC 4.1.1.36). Catalysed by phosphopantothenoylcysteine decarboxylase / phosphopantothenate---cysteine ligase: coaBC.
4. Pantetheine 4'-phosphate <=> Dephospho-CoA. ATP + Pantetheine 4'-phosphate <=> Diphosphate + Dephospho-CoA (R03035, EC 2.7.7.3). Catalysed by pantetheine-phosphate adenylyltransferase: coaD (LRHK_1324).
5. Dephospho-CoA => CoA. ATP + Dephospho-CoA <=> ADP + CoA (R00130, EC 2.7.1.24). Catalysed by dephospho-CoA kinase: coaE (LRHK_1727).

Further reactions:
  L-Valine <=> 3-Methyl-2-oxobutanoic acid. L-Valine + 2-Oxoglutarate <=> 3-Methyl-2-oxobutanoic acid + L-Glutamate (R01214, EC 2.6.1.42). Catalysed by branched-chain amino acid aminotransferase: ilvE (LRHK_2025).
  CoA + Apo-[acyl-carrier protein] => Acyl-carrier protein + Adenosine 3',5'-bisphosphate. CoA + Apo-[acyl-carrier protein] <=> Adenosine 3',5'-bisphosphate + Acyl-carrier protein (R01625, EC 2.7.8.7). Catalysed by holo-[acyl-carrier protein] synthase: acpS (LRHK_2562).
  Pyruvate => (S)-2-Acetolactate. (S)-2-Acetolactate + CO2 <=> 2 Pyruvate (R00226, EC 2.2.1.6). Catalysed by acetolactate synthase I/II/III large subunit: alsS (LRHK_1881).
  Pantetheine => Pantetheine 4'-phosphate. ATP + Pantetheine <=> ADP + Pantetheine 4'-phosphate (R02971, EC 2.7.1.33). Catalysed by type I pantothenate kinase: coaA.
  N-((R)-Pantothenoyl)-L-cysteine => (R)-4'-Phosphopantothenoyl-L-cysteine. ATP + N-((R)-Pantothenoyl)-L-cysteine <=> ADP + (R)-4'-Phosphopantothenoyl-L-cysteine (R04391, EC 2.7.1.33). Catalysed by type I pantothenate kinase: coaA.

Name of this pathway: Pantothenate and CoA biosynthesis - Lacticaseibacillus rhamnosus ATCC 8530
KEGG pathway lra00770
Class: Metabolism > Metabolism of cofactors and vitamins

Modules complete in this genome:
  Coenzyme A biosynthesis, pantothenate => CoA (M00120)
